AGORA2 Streptococcus mutans NVAB: Glycine, serine, alanine, and threonine metabolism
Organism: Streptococcus mutans NVAB
14 reactions and 15 genes.

reaction | equation | compartment | EC | gene rule | PMID
aspartate kinase, irreversible | L-aspartate + ATP → 4-Phospho-L-aspartate + ADP | cytosol | - | 857140.3.1023.peg | -
aspartate-semialdehyde dehydrogenase | L-Aspartate 4-semialdehyde + NADP+ + phosphate ⇌ 4-Phospho-L-aspartate + H+ + NADPH | cytosol | 1.2.1.11 | 857140.3.602_2.peg | -
choline dehydrogenase | Choline + NAD+ → betaine aldehyde + H+ + NADH | cytosol | 1.1.1.-, 1.1.1.1 | SMU53_RS02745 or SMU53_RS01695 | -
glycine cleavage complex | S-Aminomethyldihydrolipoylprotein + 5,6,7,8-Tetrahydrofolate → Dihydrolipolprotein + 5,10-Methylenetetrahydrofolate + Ammonium | cytosol | 2.1.2.10 | SMU53_RS00970 or purN | -
glycine-cleavage complex | Dihydrolipolprotein + NAD+ → H+ + Lipoylprotein + NADH | cytosol | 1.8.1.4 | WP_002272134.1 | -
Glycine Hydroxymethyltransferase, Reversible | L-serine + 5,6,7,8-Tetrahydrofolate ⇌ Glycine + H2O + 5,10-Methylenetetrahydrofolate | cytosol | 2.1.2.1 | 857140.3.278.peg | -
homoserine dehydrogenase (NADH) | L-homoserine + NAD+ ⇌ L-Aspartate 4-semialdehyde + H+ + NADH | cytosol | 1.1.1.3 | 857140.3.623.peg | -
homoserine dehydrogenase (NADPH) | L-homoserine + NADP+ ⇌ L-Aspartate 4-semialdehyde + H+ + NADPH | cytosol | 1.1.1.3 | 857140.3.623.peg | -
homoserine kinase | ATP + L-homoserine → ADP + H+ + O-phosphonato-L-homoserine(2-) | cytosol | 2.7.1.39 | 857140.3.622_6.peg | -
Threonine Synthase | H2O + O-phosphonato-L-homoserine(2-) → phosphate + L-threonine | cytosol | 4.2.3.1 | 857140.3.847.peg | -
L-Threonine Deaminase | L-threonine → 2-Oxobutanoate + Ammonium | cytosol | 4.3.1.19 | 857140.3.538_1.peg | -
3-Phospho-D-glycerateNAD+ 2-oxidoreductase | 3-Phospho-D-glycerate + NAD+ ⇌ 3-phosphonatooxypyruvate(3-) + H+ + NADH | cytosol | 1.1.1.95 | 857140.3.1159.peg | -
Phosphoserine Transaminase | 3-phosphonatooxypyruvate(3-) + L-glutamate → 2-Oxoglutarate + O-Phospho-L-serine | cytosol | 2.6.1.52 | 857140.3.1162_2.peg | -
Phosphoserine Phosphatase (L-Serine) | H2O + O-Phospho-L-serine → phosphate + L-serine | cytosol | 3.1.3.3 | 857140.3.1212_4.peg | -

Genes: 857140.3.602_2.peg, 857140.3.1023.peg, SMU53_RS02745, SMU53_RS01695, SMU53_RS00970, purN, WP_002272134.1, 857140.3.278.peg, 857140.3.623.peg, 857140.3.622_6.peg, 857140.3.1159.peg, 857140.3.1162_2.peg, 857140.3.1212_4.peg, 857140.3.538_1.peg, 857140.3.847.peg